Pantothenate and CoA biosynthesis in an organism or community that the file does not name
Subsystem of 1496.2544.PATRIC.KEGGprot.bhi (csbl/cdifficile_diet_interactions), a genome-scale metabolic model of an organism or community that the file does not name. It holds 14 reactions and 13 genes.
The model file names no subsystems; reactions are grouped by the subsystem or pathway that their identifiers have in BiGG, VMH, KEGG or MetaCyc, so a group may be only a fragment of its pathway.
Identifiers like cdc:CD196_0201 are KEGG genes, often of other species, which seem to stand in for this genome's matching genes.

reaction | equation | compartment | EC | gene rule | PMID
(R)-Pantoate:NADP+ 2-oxidoreductase | Pantoate + NADP ⇌ 2-Dehydropantoate + NADPH + H+ | cytosol | 1.1.1.169 | cdc:CD196_0201 | -
3-CH3-2-OXOBUTANOATE-OH-CH3-XFER-RXN | 3-Methyl-2-oxobutanoate + H2O + 5-10-Methylenetetrahydrofolate ⇌ Tetrahydrofolate + 2-Dehydropantoate | cytosol | 2.1.2.11 | cdc:CD196_1385 | -
CoA:apo-[acyl-carrier-protein] pantetheinephosphotransferase | apo-ACP + CoA ⇌ Adenosine 3-5-bisphosphate + ACP | cytosol | 2.7.8.-, 2.7.8.7 | ahg:AHOG_18560 or cdc:CD196_3256 | -
ATP:pantothenate 4'-phosphotransferase | Pantetheine + ATP ⇌ Phosphopantetheine + ADP + H+ | cytosol | 2.7.1.33, 2.7.1.34 | cdc:CD196_3346 | -
Pantetheine-Phosphate Adenylyltransferase | ATP + Phosphopantetheine → PPi + Dephospho-CoA | cytosol | 2.7.7.3 | cdf:CD630_25580 | -
Dephospho-Coa Kinase | Dephospho-CoA + ATP → ADP + CoA + H+ | cytosol | 2.7.1.24 | acry:AC20117_18105 or cdc:CD196_0987 | -
ATP:pantothenate 4'-phosphotransferase | N-Pantothenoylcysteine + ATP ⇌ ADP + H+ + (R)-4'-Phosphopantothenoyl-L-cysteine | cytosol | 2.7.1.33 | cdc:CD196_3346 | -
N-[(R)-4'-Phosphopantothenoyl]-L-cysteine carboxy-lyase | (R)-4'-Phosphopantothenoyl-L-cysteine + H+ → Phosphopantetheine + CO2 | cytosol | 4.1.1.36 | gac:GACE_1883 or cdc:CD196_2426 | -
Acetolactate Synthase | 2 Pyruvate + H+ → CO2 + ALCTT | cytosol | 2.2.1.6 | cdc:CD196_1437 | -
2,3-Dihydroxy-3-Methylbutanoate:Nadp+ Oxidoreductase (Isomerizing) | ALCTT + NADPH + H+ ⇌ 2,3-Dihydroxy-isovalerate + NADP | cytosol | 1.1.1.86 | cdc:CD196_1436 | -
2,3-Dihydroxy-3-methylbutanoate hydro-lyase | 2,3-Dihydroxy-isovalerate → H2O + 3-Methyl-2-oxobutanoate | cytosol | 4.2.1.9 | cdc:CD196_1884 | -
ATP:pantothenate 4-phosphotransferase | H2O [cytosol] + ATP [cytosol] + PAN [extracellular] → ADP [cytosol] + Phosphate [cytosol] + H+ [cytosol] + PAN [cytosol] | several | - | - | -
ATP:pantothenate 4'-phosphotransferase | PAN + ATP ⇌ ADP + H+ + 4-phosphopantothenate | cytosol | 2.7.1.33 | cdc:CD196_3346 | -
(R)-4'-Phosphopantothenate:L-Cysteine Ligase | 4-phosphopantothenate + CTP + L-Cysteine → PPi + CMP + 2 H+ + (R)-4'-Phosphopantothenoyl-L-cysteine | cytosol | 6.3.2.5 | gac:GACE_1883 or cdc:CD196_2426 | -

Genes: cdc:CD196_1436, acry:AC20117_18105, cdc:CD196_0987, cdc:CD196_0201, ahg:AHOG_18560, cdc:CD196_3256, gac:GACE_1883, cdc:CD196_2426, cdc:CD196_3346, cdc:CD196_1385, cdf:CD630_25580, cdc:CD196_1884, cdc:CD196_1437